(S)-lactate fermentation to propanoate, acetate and hydrogen in an organism or community that the file does not name
Subsystem of Clostridium_sp_M62 (aitorres2/Analysis-of-Metabolic-Interactions-in-a-Synthetic-Consortium-Including-Butyrogenic-Gut-Microbes), a genome-scale metabolic model of an organism or community that the file does not name. It holds 7 reactions and 8 genes.

- Phosphate + Acetyl-CoA ⇌ CoA + Acetylphosphate in the cytosol. acetyl-CoA:phosphate acetyltransferase (EC 2.3.1.8), encoded by contig_4_169826_168834.
- ATP + Acetate ⇌ ADP + Acetylphosphate in the cytosol. ATP:acetate phosphotransferase (EC 2.7.2.1), encoded by contig_4_168663_167476.
- NAD + L-Lactate ⇌ H+ + Pyruvate + NADH in the cytosol. (S)-Lactate:NAD+ oxidoreductase (EC 1.1.1.27), encoded by contig_12_275467_276375.
- H+ + D-methylmalonyl-CoA → CO2 + Propionyl-CoA in the cytosol. (S)-methylmalonyl-CoA carboxy-lyase (propanoyl-CoA-forming) (EC 7.2.4.3, 4.1.1.41), encoded by (contig_12_271041_269932 or contig_30_28002_26887 or contig_36_158289_157174) and contig_30_30976_29525.
- NAD + 3-Mercaptolactate ⇌ H+ + NADH + Mercaptopyruvate in the cytosol. 3-Mercaptolactate:NAD+ oxidoreductase (EC 1.1.1.27), encoded by contig_12_275467_276375.
- H+ + L-methylmalonyl-CoA → CO2 + Propionyl-CoA in the cytosol. methylmalonyl-CoA carboxy-lyase (EC 7.2.4.3, 4.1.1.41), encoded by ((contig_12_271041_269932 or contig_30_28002_26887 or contig_36_158289_157174) and contig_30_30976_29525) or contig_26_33854_32622.
- D-methylmalonyl-CoA [cytosol] + H+ [extracellular space] + Na+ [cytosol] → CO2 [cytosol] + Propionyl-CoA [cytosol] + Na+ [extracellular space]. S-methylmalonyl-CoA decarboxylase (sodium-transporting) (EC 7.2.4.3, 4.1.1.41), encoded by (contig_12_271041_269932 or contig_30_28002_26887 or contig_36_158289_157174) and contig_30_30976_29525.